Phycisphaera-mikurensis (paromita98/RECONSTRUCTION-OF-GENOME-SCALE-METABOLIC-MODEL): heterolactic fermentation
Organism: Phycisphaera mikurensis
45 reactions and 7 genes.

reaction | equation | compartment | EC | gene rule | PMID
ATP:D-glucose 6-phosphotransferase | ATP + D-Glucose → H+ + ADP + D-glucose-6-phosphate | cytosol | 2.7.1.1, 2.7.1.2 | - | -
D-glucose-6-phosphate aldose-ketose-isomerase | D-glucose-6-phosphate ⇌ D-fructose-6-phosphate | cytosol | 5.3.1.9 | NC_017080_1_3277846_3279411 | -
beta-D-Glucose 6-phosphate ketol-isomerase | beta-D-Glucose 6-phosphate ⇌ D-fructose-6-phosphate | cytosol | 5.3.1.9 | NC_017080_1_3277846_3279411 | -
D-glucose-6-phosphate:NADP+ 1-oxidoreductase | NADP + D-glucose-6-phosphate ⇌ H+ + NADPH + 6-phospho-D-glucono-1-5-lactone | cytosol | 1.1.1.49 | NC_017080_1_2971186_2969708 | -
6-Phospho-D-glucono-1,5-lactone lactonohydrolase | H2O + 6-phospho-D-glucono-1-5-lactone → H+ + 6-Phospho-D-gluconate | cytosol | 3.1.1.31 | - | -
beta-D-Glucose-6-phosphate:NADP+ 1-oxoreductase | NADP + beta-D-Glucose 6-phosphate ⇌ H+ + NADPH + 6-phospho-D-glucono-1-5-lactone | cytosol | 1.1.1.49 | NC_017080_1_2971186_2969708 | -
D-glucose-6-phosphate:NADP+ 1-oxidoreductase | NADP + 6-O-phosphonato-alpha-D-glucopyranose ⇌ H+ + NADPH + 6-phospho-D-glucono-1-5-lactone | cytosol | 1.1.1.49 | NC_017080_1_2971186_2969708 | -
alpha-D-Glucose 6-phosphate ketol-isomerase | D-glucose-6-phosphate ⇌ beta-D-Glucose 6-phosphate | cytosol | 5.3.1.9 | NC_017080_1_3277846_3279411 | -
2-phospho-D-glycerate hydro-lyase (phosphoenolpyruvate-forming) | 2-Phospho-D-glycerate ⇌ H2O + Phosphoenolpyruvate | cytosol | 4.2.1.11 | NC_017080_1_2727049_2725772 | -
ATP:pyruvate 2-O-phosphotransferase | H+ + ADP + Phosphoenolpyruvate → Pyruvate + ATP | cytosol | 2.7.1.40 | NC_017080_1_3046863_3045391 | -
(R)-Lactate:NAD+ oxidoreductase | NAD + D-Lactate ⇌ Pyruvate + H+ + NADH | cytosol | 1.1.1.28 | - | -
GTP:pyruvate 2-O-phosphotransferase | H+ + Phosphoenolpyruvate + GDP → Pyruvate + GTP | cytosol | 2.7.1.40 | NC_017080_1_3046863_3045391 | -
CTP:pyruvate 2-O-phosphotransferase | H+ + Phosphoenolpyruvate + CDP → Pyruvate + CTP | cytosol | 2.7.1.40 | NC_017080_1_3046863_3045391 | -
UTP:pyruvate 2-O-phosphotransferase | H+ + UDP + Phosphoenolpyruvate → Pyruvate + UTP | cytosol | 2.7.1.40 | NC_017080_1_3046863_3045391 | -
ITP:pyruvate 2-O-phosphotransferase | H+ + Phosphoenolpyruvate + IDP → Pyruvate + ITP | cytosol | 2.7.1.40 | NC_017080_1_3046863_3045391 | -
dATP:pyruvate 2-O-phosphotransferase | H+ + Phosphoenolpyruvate + dADP → Pyruvate + dATP | cytosol | 2.7.1.40 | NC_017080_1_3046863_3045391 | -
dGTP:pyruvate 2-O-phosphotransferase | H+ + Phosphoenolpyruvate + dGDP → Pyruvate + dGTP | cytosol | 2.7.1.40 | NC_017080_1_3046863_3045391 | -
NTP:pyruvate O2-phosphotransferase | H+ + Phosphoenolpyruvate + NDP → Pyruvate + NTP | cytosol | 2.7.1.40 | NC_017080_1_3046863_3045391 | -
Ethanol:NAD+ oxidoreductase | NAD + Ethanol ⇌ H+ + NADH + Acetaldehyde | cytosol | 1.1.1.1 | - | -
Glycerol:NAD+ oxidoreductase | NAD + Glycerol ⇌ H+ + NADH + D-Glyceraldehyde | cytosol | 1.1.1.1 | - | -
D-Glyceraldehyde-3-phosphate:NAD+ oxidoreductase(phosphorylating) | Phosphate + NAD + Glyceraldehyde3-phosphate ⇌ H+ + NADH + 1,3-Bisphospho-D-glycerate | cytosol | 1.2.1.12 | NC_017080_1_2274979_2276004 | -
ATP:3-phospho-D-glycerate 1-phosphotransferase | ATP + 3-Phosphoglycerate ⇌ ADP + 1,3-Bisphospho-D-glycerate | cytosol | 2.7.2.3 | NC_017080_1_1474705_1475892 | -
2,3-bisphospho-D-glycerate 2-phosphohydrolase | H2O + DPG → 2 H+ + Phosphate + 3-Phosphoglycerate | cytosol | 5.4.2.11, 3.1.3.13 | - | -
2-Phospho-D-glycerate 2,3-phosphomutase | 2-Phospho-D-glycerate ⇌ 3-Phosphoglycerate | cytosol | 5.4.2.12 | NC_017080_1_1765410_1767032 | -
D-Ribulose-5-phosphate 3-epimerase | D-Ribulose5-phosphate ⇌ D-Xylulose5-phosphate | cytosol | 5.1.3.1 | - | -
ATP:beta-D-glucose 6-phosphotransferase | beta-D-Glucose + ATP → H+ + ADP + beta-D-Glucose 6-phosphate | cytosol | 2.7.1.1, 2.7.1.2 | - | -
Retinol:NAD+ oxidoreductase | NAD + Retinol ⇌ H+ + NADH + Retinal | cytosol | 1.1.1.1 | - | -
Propane-1,3-diol:NAD+ 1-oxidoreductase | H+ + NADH + Propanal ⇌ NAD + Optal | cytosol | 1.1.1.1 | - | -
Phenylethylalcohol:NAD+ oxidoreductase | NAD + 2-phenylethanol ⇌ H+ + NADH + alpha-Tolualdehyde | cytosol | 1.1.1.1 | - | -
3-Phospho-D-erythronate hydro-lyase | 3-Phospho-D-erythronate ⇌ H2O + Phosphoenol-4-deoxy-3-tetrulosonate | cytosol | 4.2.1.11 | NC_017080_1_2727049_2725772 | -
4-Hydroxyphenylethanol:NAD+ oxidoreductase | NAD + Tyrosol ⇌ H+ + NADH + 4-Hydroxyphenylacetaldehyde | cytosol | 1.1.1.1 | - | -
rxn03282 | NAD + 5beta-Cholestane-3alpha,7alpha,26-triol ⇌ H+ + NADH + 3alpha,7alpha-Dihydroxy-5beta-cholestan-26-al | cytosol | 1.1.1.1 | - | -
3,4-Dihydroxyphenylethyleneglycol:NAD+ oxidoreductase | NAD + 3,4-Dihydroxyphenylethyleneglycol ⇌ H+ + NADH + 3,4-Dihydroxymandelaldehyde | cytosol | 1.1.1.1 | - | -
3-Methylbutanol:NAD(P) oxidoreductase | NAD + Isoamyl alcohol ⇌ H+ + NADH + 3-Methylbutanal | cytosol | 1.1.1.1 | - | -
1-hydroxymethylnaphthalene:NAD+ oxidoreductase | NAD + 1-Naphthalenemethanol ⇌ H+ + NADH + 1-Naphthaldehyde | cytosol | 1.1.1.1 | - | -
(2-naphthyl)methanol:NAD+ oxidoreductase | NAD + (2-Naphthyl)methanol ⇌ H+ + NADH + 2-Naphthaldehyde | cytosol | 1.1.1.1 | - | -
Trichloroethanol:NAD+ oxidoreductase | H+ + NADH + Chloral hydrate → H2O + NAD + Trichloroethanol | cytosol | 1.1.1.1 | - | -
alcophosphamide:NAD+ oxidoreductase | H+ + NADH + Aldophosphamide ⇌ NAD + Alcophosphamide | cytosol | 1.1.1.1 | - | -
2-phenyl-1,3-propanediol monocarbamate:NAD+ oxidoreductase | NAD + 2-Phenyl-1,3-propanediol monocarbamate ⇌ H+ + NADH + 3-Carbamoyl-2-phenylpropionaldehyde | cytosol | 1.1.1.1 | - | -
4-hydroxy-5-phenyltetrahydro-1,3-oxazin-2-one:NAD+ oxidoreductase | NAD + 4-Hydroxy-5-phenyltetrahydro-1,3-oxazin-2-one ⇌ H+ + NADH + 5-Phenyl-1,3-oxazinane-2,4-dione | cytosol | 1.1.1.1 | - | -
trans-3-Chloro-2-propene-1-ol:NAD+ oxidoreductase | NAD + trans-3-Chloro-2-propene-1-ol ⇌ H+ + NADH + 3-Chloroallyl aldehyde | cytosol | 1.1.1.1 | - | -
cis-3-Chloro-2-propene-1-ol:NAD+ oxidoreductase | NAD + cis-3-Chloro-2-propene-1-ol ⇌ H+ + NADH + cis-3-Chloroallyl aldehyde | cytosol | 1.1.1.1 | - | -
ATP:alpha-D-glucose 6-phosphotransferase | ATP + ALPHA-D-GLUCOSE → H+ + ADP + 6-O-phosphonato-alpha-D-glucopyranose | cytosol | 2.7.1.1, 2.7.1.2 | - | -
alpha-D-Glucose 6-phosphate ketol-isomerase | 6-O-phosphonato-alpha-D-glucopyranose ⇌ 6-O-phosphonato-beta-D-fructofuranose | cytosol | 5.3.1.9 | NC_017080_1_3277846_3279411 | -
Ribulose Phosphate 3 Epimerase | L-ribulose-5-phosphate ⇌ L-Xylulose 5-phosphate | cytosol | 5.1.3.1 | - | -